Pathway: Two-component system - Burkholderia cenocepacia DWS 37E-2
KEGG pathway bcew02020
Organism: Burkholderia cenocepacia DWS 37E-2 (Prokaryotes > Bacteria > Betaproteobacteria > Burkholderia)
Derived from the reference map by orthology, which does not show that the pathway is active here.
Class: Environmental Information Processing > Signal transduction

Two-component signal transduction systems enable bacteria to sense, respond, and adapt to changes in their environment or in their intracellular state. Each two-component system consists of a sensor protein-histidine kinase (HK) and a response regulator (RR). In the prototypical two-component pathway, the sensor HK phosphorylates its own conserved His residue in response to a signal(s) in the environment. Subsequently, the phosphoryl group of HK is transferred onto a specific Asp residue on the RR. The activated RR can then effect changes in cellular physiology, often by regulating gene expression. Two-component pathways thus often enable cells to sense and respond to stimuli by inducing changes in transcription.

Interactions and regulation (reference wiring, genes placed by orthology)
* Key: -> activation, -| inhibition, => induced expression, =| repressed expression, --- binding, -+- dissociation, ..> indirect effect, -/- lost interaction, ... state change.
* Orthophosphate is linked to phoR (relation type not given)
* phoR -> phoB/DM40_4030 [phoB] (phosphorylation)
* Potassium cation is linked to DM40_36 [envZ]/DM40_2594 [envZ] (relation type not given)
* DM40_36 [envZ]/DM40_2594 [envZ] -> ompR/DM40_37 [ompR] (phosphorylation)
* D-Glucose is linked to DM40_3541 [rcsC]/DM40_3544 [rcsC] (relation type not given)
* Copper is linked to DM40_4302 [cusS]/DM40_5820 [cusS] (relation type not given)
* DM40_4302 [cusS]/DM40_5820 [cusS] -> DM40_4303 [cusR]/DM40_5818 [cusR] (phosphorylation)
* L-Noradrenaline/L-Adrenaline -> DM40_4397 [qseC]
* DM40_4397 [qseC] -> DM40_4398 [qseB] (phosphorylation)
* DM40_4398 [qseB] => DM40_946 [fliC]; DM40_976 [fliA]; motA/DM40_3752 [motA]; DM40_954 [flhD]/DM40_5698 [flhD]; flhC
* Potassium cation -> DM40_2935 [kdpD]
* DM40_2935 [kdpD] -> kdpE (phosphorylation)
* kdpE => kdpA; kdpB; kdpC
* Ubiquinone/Menaquinone/2-Demethylmenaquinone -| DM40_5705 [arcB]
* DM40_3662 [tctE]/DM40_806 [tctE]/DM40_4271 [tctE] -> DM40_3663 [tctD]/DM40_4270 [tctD]/DM40_805 [tctD] (phosphorylation)
* glnD -> glnB
* glnB -> DM40_2788 [glnL]
* DM40_2788 [glnL] -> ntrC (phosphorylation)
* ntrC => glnA group (glnA, DM40_2809 [glnA], DM40_590 [glnA], DM40_4859 [glnA])
* Nitrogen is linked to DM40_2788 [glnL] and DM40_723 [ntrY] (relation type not given)
* DM40_723 [ntrY] -> DM40_722 [ntrX] (phosphorylation)
* Succinate/(S)-Malate/L-Aspartate is linked to DM40_3179 [dctB]/DM40_474 [dctB] (relation type not given)
* DM40_3179 [dctB]/DM40_474 [dctB] -> DM40_473 [dctD]/DM40_3180 [dctD] (phosphorylation)
* DM40_473 [dctD]/DM40_3180 [dctD] => dctA/DM40_1344 [dctA]/DM40_5203 [dctA]
* rpoN => pilA
* L-Noradrenaline/L-Adrenaline is linked to DM40_4397 [qseC] (relation type not given)
* the complex of cheA/DM40_4117 [cheA] + tar group (tar, DM40_3195 [aer], DM40_3196 [aer], DM40_961 [tsr], DM40_2246 [tsr], DM40_3687 [tsr], DM40_4638 [tsr], DM40_4309 [mcp], DM40_4369 [mcp], DM40_1999 [mcp], DM40_2070 [mcp], DM40_3754 [mcp], DM40_436 [mcp], DM40_5491 [mcp], DM40_4790 [mcp], DM40_5805 [mcp], DM40_5797 [mcp]) + DM40_960 [cheW] -> cheY/DM40_958 [cheY]/DM40_4121 [cheY]; DM40_964 [cheB]/DM40_5378 [cheBR] (phosphorylation)
* DM40_964 [cheB]/DM40_5378 [cheBR] -| tar group (demethylation)
* DM40_962 [cheR]/DM40_5378 [cheBR] -> tar group (methylation)
* the complex of DM40_3793 [wspA] + DM40_3794 [wspB]/DM40_3796 [wspD] + DM40_3797 [wspE] -> DM40_4106 [wspR]; DM40_3798 [wspF]/DM40_4107 [wspF] (phosphorylation)
* DM40_3798 [wspF]/DM40_4107 [wspF] -| DM40_3793 [wspA] (demethylation)
* DM40_4106 [wspR] is linked to 3',5'-Cyclic diGMP (relation type not given)
* DM40_3795 [wspC] -> DM40_3793 [wspA] (methylation)
* Oxygen is linked to DM40_5198 [fixL] (relation type not given)
* DM40_695 [regB] -> DM40_694 [regA] (phosphorylation)
* DM40_694 [regA] => ph_c-552/DM40_101 [CYC]/DM40_4431 [CYC]; petA; DM40_1159 [CYTB]; DM40_1160 [CYC1]; cydA group (cydA, DM40_5250 [cydA], DM40_3263 [cydA], DM40_5342 [cydA]); cydB; DM40_2336 [cydX]/DM40_421 [cydX]
* flgM -| DM40_976 [fliA]

Genes
* phoR (DM40_1959): phosphate regulon sensor kinase PhoR [K07636; EC 2.7.13.3]
* phoB (DM40_1958): phosphate regulon transcriptional regulatory protein PhoB [K07657]
* DM40_4030: hypothetical protein [K07657]
* pstS (DM40_1953): phosphate ABC transporter, phosphate-binding protein PstS [K02040]
* DM40_36: HAMP domain protein [K07638; EC 2.7.13.3]
* DM40_2594: putative oxidative stress related two component system, sensor kinase [K07638; EC 2.7.13.3]
* DM40_37: hypothetical protein [K07659]
* ompR (DM40_2593): transcriptional regulatory protein ompR [K07659]
* DM40_247: peptidase Do family protein [K04771; EC 3.4.21.107]
* DM40_1792: peptidase Do family protein [K04771; EC 3.4.21.107]
* DM40_4530: PDZ domain protein [K04771; EC 3.4.21.107]
* DM40_1860: efflux transporter, RND family, MFP subunit [K07799]
* DM40_1859: MMPL family protein [K07788]
* DM40_1858: acrB/AcrD/AcrF family protein [K07789]
* DM40_4302: heavy metal sensor kinase family protein [K07644; EC 2.7.13.3]
* DM40_5820: heavy metal sensor kinase family protein [K07644; EC 2.7.13.3]
* DM40_4303: response regulator [K07665]
* DM40_5818: response regulator [K07665]
* DM40_4397: HAMP domain protein [K07645; EC 2.7.13.3]
* DM40_4398: hypothetical protein [K07666]
* DM40_954: flagellar transcriptional activator family protein [K02403]
* DM40_5698: flagellar transcriptional activator family protein [K02403]
* flhC (DM40_955): flagellar transcriptional regulator FlhC [K02402]
* DM40_946: hypothetical protein [K02406]
* DM40_976: RNA polymerase sigma factor, FliA/WhiG family protein [K02405]
* motA (DM40_956): flagellar motor stator protein MotA [K02556]
* DM40_3752: motA/TolQ/ExbB proton channel family protein [K02556]
* DM40_2935: universal stress family protein [K07646; EC 2.7.13.3]
* kdpE (DM40_2934): KDP operon transcriptional regulatory protein kdpE [K07667]
* kdpA (DM40_2938): K+-transporting ATPase, A subunit [K01546]
* kdpB (DM40_2937): K+-transporting ATPase, B subunit [K01547; EC 7.2.2.6]
* kdpC (DM40_2936): K+-transporting ATPase, C subunit [K01548]
* DM40_5705: his Kinase A domain protein [K07648; EC 2.7.13.3]
* DM40_3662: his Kinase A domain protein [K07649; EC 2.7.13.3]
* DM40_806: his Kinase A domain protein [K07649; EC 2.7.13.3]
* DM40_4271: HAMP domain protein [K07649; EC 2.7.13.3]
* DM40_3663: hypothetical protein [K07774]
* DM40_4270: hypothetical protein [K07774]
* DM40_805: hypothetical protein [K07774]
* DM40_440: cytochrome oxidase assembly family protein [K02259; EC 1.17.99.9]
* lsdA (DM40_4293): levansucrase [K00692; EC 2.4.1.10]
* dnaA (DM40_764): chromosomal replication initiator protein DnaA [K02313]
* DM40_4516: hypothetical protein [K14205; EC 2.3.2.3]
* DM40_2256: efflux transporter, RND family, MFP subunit [K18094]
* DM40_2257: RND transporter, hydrophobe/amphiphile efflux-1 family protein [K18095]
* ddpX (DM40_4588): D-alanyl-D-alanine dipeptidase [K08641; EC 3.4.13.22]
* DM40_3938: hpcH/HpaI aldolase/citrate lyase family protein [K01644; EC 4.1.3.34]
* DM40_5518: hpcH/HpaI aldolase/citrate lyase family protein [K01644; EC 4.1.3.34]
* DM40_5531: hpcH/HpaI aldolase/citrate lyase family protein [K01644; EC 4.1.3.34]
* cimH (DM40_3178): citrate/malate transporter [K11616]
* DM40_3391: bacterial regulatory s, luxR family protein [K07684]
* DM40_3666: histidine kinase family protein [K07675; EC 2.7.13.3]
* DM40_3541: response regulator [K07677; EC 2.7.13.3]
* DM40_3544: hpt domain protein [K07677; EC 2.7.13.3]
* DM40_3543: bacterial regulatory s, luxR family protein [K07687]
* DM40_810: bacterial regulatory s, luxR family protein [K07687]
* DM40_4792: bacterial regulatory s, luxR family protein [K07687]
* DM40_3996: bacterial regulatory s, luxR family protein [K07687]
* DM40_659: bacterial regulatory s, luxR family protein [K07689]
* DM40_3997: hpt domain protein [K07679; EC 2.7.13.3]
* DM40_3998: hpt domain protein [K07679; EC 2.7.13.3]
* DM40_5651: beta-lactamase family protein [K01467; EC 3.5.2.6]
* DM40_62: spore Coat Protein U domain protein [K27078]
* DM40_61: spore Coat Protein U domain protein [K27078]
* DM40_63: hypothetical protein [K07346]
* DM40_2261: hypothetical protein [K07346]
* DM40_3547: hypothetical protein [K07347]
* DM40_3993: hypothetical protein [K07347]
* DM40_64: outer membrane usher family protein [K07347]
* DM40_4080: flp/Fap pilin component family protein [K02651]
* DM40_5739: flp/Fap pilin component family protein [K02651]
* DM40_5740: flp/Fap pilin component family protein [K02651]
* DM40_2144: flp/Fap pilin component family protein [K02651]
* DM40_5741: flp/Fap pilin component family protein [K02651]
* cpaB (DM40_4082): Flp pilus assembly protein CpaB [K02279]
* cpaB (DM40_5744): Flp pilus assembly protein CpaB [K02279]
* cpaB (DM40_2146): Flp pilus assembly protein CpaB [K02279]
* DM40_4083: bacterial type II and III secretion system family protein [K02280]
* DM40_5745: bacterial type II and III secretion system family protein [K02280]
* DM40_2147: bacterial type II and III secretion system family protein [K02280]
* DM40_4085: cobQ/CobB/MinD/ParA nucleotide binding domain protein [K02282]
* DM40_5750: cobQ/CobB/MinD/ParA nucleotide binding domain protein [K02282]
* DM40_2148: response regulator [K02282]
* DM40_4086: ABC transporter family protein [K02283; EC 7.4.2.8]
* DM40_5751: type II/IV secretion system family protein [K02283; EC 7.4.2.8]
* DM40_2149: type II/IV secretion system family protein [K02283; EC 7.4.2.8]
* DM40_5752: type II secretion system (T2SS), F family protein [K12510]
* DM40_2150: type II secretion system (T2SS), F family protein [K12510]
* DM40_4087: type II secretion system (T2SS), F family protein [K12510]
* DM40_4088: type II secretion system (T2SS), F family protein [K12511]
* DM40_5753: type II secretion system (T2SS), F family protein [K12511]
* DM40_2151: type II secretion system (T2SS), F family protein [K12511]
* DM40_2152: tetratricopeptide repeat family protein [K27079]
* DM40_2154: tad-like Flp pilus-assembly family protein [K27080]
* glnD (DM40_2658): protein-P-II uridylyltransferase [K00990; EC 2.7.7.59]
* glnB (DM40_47): nitrogen regulatory protein P-II [K04751]
* DM40_2788: sensory box protein [K07708; EC 2.7.13.3]
* ntrC (DM40_2787): nitrogen regulation protein NR [K07712]
* glnA (DM40_2789): glutamine synthetase, type I [K01915; EC 6.3.1.2]
* DM40_2809: glutamine synthetase, catalytic domain protein [K01915; EC 6.3.1.2]
* DM40_590: glutamine synthetase, catalytic domain protein [K01915; EC 6.3.1.2]
* DM40_4859: glutamine synthetase, catalytic domain protein [K01915; EC 6.3.1.2]
* DM40_723: HAMP domain protein [K13598; EC 2.7.13.3]
* DM40_722: bacterial regulatory , Fis family protein [K13599]
* atoE (DM40_4337): short-chain fatty acids transporter [K02106]
* DM40_5298: acetyl-CoA C-acetyltransferase family protein [K00626; EC 2.3.1.9]
* DM40_2504: acetyl-CoA C-acetyltransferase family protein [K00626; EC 2.3.1.9]
* DM40_2388: acetyl-CoA C-acetyltransferase family protein [K00626; EC 2.3.1.9]
* DM40_374: acetyl-CoA C-acetyltransferase family protein [K00626; EC 2.3.1.9]
* DM40_5431: acetyl-CoA C-acetyltransferase family protein [K00626; EC 2.3.1.9]
* DM40_5496: acetyl-CoA C-acetyltransferase family protein [K00626; EC 2.3.1.9]
* DM40_3179: his Kinase A domain protein [K10125; EC 2.7.13.3]
* DM40_474: his Kinase A domain protein [K10125; EC 2.7.13.3]
* DM40_473: AAA domain family protein [K10126]
* DM40_3180: AAA domain family protein [K10126]
* dctA (DM40_475): C4-dicarboxylate transport protein [K11103]
* DM40_1344: dicarboxylate symporter family protein [K11103]
* DM40_5203: dicarboxylate symporter family protein [K11103]
* rpoN (DM40_5181): RNA polymerase sigma-54 factor [K03092]
* rpoN (DM40_392): RNA polymerase sigma-54 factor [K03092]
* pilA (DM40_272): type IV pilin structural subunit [K02650]
* DM40_962: cheR methyltransferase, all-alpha domain protein [K00575; EC 2.1.1.80]
* DM40_5378: cheR methyltransferase, all-alpha domain protein [K13924; EC 2.1.1.80, 3.1.1.61]
* DM40_4309: methyl-accepting chemotaxis (MCP) signaling domain protein [K03406]
* DM40_4369: methyl-accepting chemotaxis (MCP) signaling domain protein [K03406]
* DM40_1999: methyl-accepting chemotaxis (MCP) signaling domain protein [K03406]
* DM40_2070: hypothetical protein [K03406]
* DM40_3754: methyl-accepting chemotaxis (MCP) signaling domain protein [K03406]
* DM40_436: methyl-accepting chemotaxis (MCP) signaling domain protein [K03406]
* DM40_5491: methyl-accepting chemotaxis (MCP) signaling domain protein [K03406]
* DM40_4790: methyl-accepting chemotaxis (MCP) signaling domain protein [K03406]
* DM40_5805: methyl-accepting chemotaxis (MCP) signaling domain protein [K03406]
* DM40_5797: methyl-accepting chemotaxis (MCP) signaling domain protein [K03406]
* DM40_961: hypothetical protein [K05874]
* tar (DM40_3283): methyl-accepting chemotaxis protein II [K05874]
* DM40_2246: hypothetical protein [K05874]
* DM40_3687: hypothetical protein [K05874]
* DM40_4638: methyl-accepting chemotaxis (MCP) signaling domain protein [K05874]
* DM40_3195: sensory box protein [K03776]
* DM40_3196: sensory box protein [K03776]
* DM40_960: cheW-like domain protein [K03408]
* cheA (DM40_959): chemotaxis protein CheA [K03407; EC 2.7.13.3]
* DM40_4117: HAMP domain protein [K03407; EC 2.7.13.3]
* DM40_958: response regulator [K03413]
* cheY (DM40_965): chemotaxis protein CheY [K03413]
* DM40_4121: response regulator [K03413]
* DM40_964: cheB methylesterase family protein [K03412; EC 3.1.1.61, 3.5.1.44]
* DM40_3795: cheR methyltransferase, SAM binding domain protein [K13486]
* DM40_3793: methyl-accepting chemotaxis (MCP) signaling domain protein [K13487]
* DM40_3794: cheW-like domain protein [K13488]
* DM40_3796: cheW-like domain protein [K13489]
* DM40_3797: cheW-like domain protein [K13490]
* DM40_3798: cheB methylesterase family protein [K13491; EC 3.1.1.61]
* DM40_4107: cheB methylesterase family protein [K13491; EC 3.1.1.61]
* DM40_4106: diguanylate cyclase domain protein [K11444; EC 2.7.7.65]
* DM40_5198: histidine kinase-, DNA gyrase B-, and HSP90-like ATPase family protein [K14986; EC 2.7.13.3]
* DM40_1370: ABC transporter family protein [K10004; EC 7.4.2.1]
* DM40_1369: amino ABC transporter, permease , 3-TM region, His/Glu/Gln/Arg/opine family domain protein [K10002]
* DM40_1368: amino ABC transporter, permease , 3-TM region, His/Glu/Gln/Arg/opine family domain protein [K10003]
* DM40_1367: bacterial extracellular solute-binding s, 3 family protein [K10001]
* DM40_175: cyclic nucleotide-binding domain protein [K10914]
* DM40_3642: enoyl-CoA hydratase/isomerase family protein [K13816]
* glsA (DM40_4892): glutaminase A [K01425; EC 3.5.1.2]
* DM40_695: his Kinase A domain protein [K15011; EC 2.7.13.3]
* DM40_694: bacterial regulatory , Fis family protein [K15012]
* petA (DM40_1158): ubiquinol-cytochrome c reductase, iron-sulfur subunit [K00411; EC 7.1.1.8]
* DM40_1159: hypothetical protein [K00412]
* DM40_1160: cytochrome C1 family protein [K00413]
* ph_c-552 (DM40_996): cytochrome c domain protein [K08738]
* DM40_101: cytochrome c-551 domain protein [K08738]
* DM40_4431: cytochrome c family protein [K08738]
* DM40_5250: bacterial Cytochrome Ubiquinol Oxidase family protein [K00425; EC 7.1.1.7]
* DM40_3263: bacterial Cytochrome Ubiquinol Oxidase family protein [K00425; EC 7.1.1.7]
* DM40_5342: bacterial Cytochrome Ubiquinol Oxidase family protein [K00425; EC 7.1.1.7]
* cydA (DM40_419): cytochrome d ubiquinol oxidase subunit 1 [K00425; EC 7.1.1.7]
* cydB (DM40_5249): cytochrome d ubiquinol oxidase, subunit II [K00426; EC 7.1.1.7]
* cydB (DM40_3264): cytochrome d ubiquinol oxidase, subunit II [K00426; EC 7.1.1.7]
* cydB (DM40_5343): cytochrome d ubiquinol oxidase, subunit II [K00426; EC 7.1.1.7]
* cydB (DM40_420): cytochrome d ubiquinol oxidase, subunit II [K00426; EC 7.1.1.7]
* DM40_2336: cyd operon protein YbgT [K00424; EC 7.1.1.7]
* DM40_421: cyd operon protein YbgT [K00424; EC 7.1.1.7]
* DM40_814: type I secretion outer membrane , TolC family protein [K12340]
* DM40_642: outer membrane efflux family protein [K12340]
* DM40_4693: outer membrane efflux family protein [K12340]
* DM40_4218: polysaccharide biosynthesis/export family protein [K01991]
* DM40_5682: polysaccharide biosynthesis/export family protein [K01991]
* DM40_3807: polysaccharide biosynthesis/export family protein [K01991]
* DM40_3838: polysaccharide biosynthesis/export family protein [K01991]
* wzb (DM40_3837): low molecular weight protein-tyrosine-phosphatase wzb [K25307; EC 3.1.3.48]
* DM40_3808: low molecular weight phosphotyrosine phosphatase family protein [K25307; EC 3.1.3.48]
* DM40_5683: low molecular weight phosphotyrosine phosphatase family protein [K25307; EC 3.1.3.48]
* DM40_2768: low molecular weight phosphotyrosine phosphatase family protein [K25307; EC 3.1.3.48]
* DM40_4223: cobQ/CobB/MinD/ParA nucleotide binding domain protein [K16692; EC 2.7.10.3]
* DM40_5684: exopolysaccharide transport family protein [K16692; EC 2.7.10.3]
* DM40_3809: capsular exopolysaccharide family domain protein [K16692; EC 2.7.10.3]
* DM40_3839: capsular exopolysaccharide family domain protein [K16692; EC 2.7.10.3]
* DM40_3755: UDP-N-acetylglucosamine 2-epimerase [K01791; EC 5.1.3.14]
* DM40_4697: autoinducer synthetase family protein [K13061; EC 2.3.1.184]
* DM40_4695: sigma-70, region 4 family protein [K19666]
* flgM (DM40_624): flagellar biosynthesis anti-sigma factor FlgM [K02398]

Compounds on the reference map, across all species
Oxygen; Orthophosphate; L-Glutamate; D-Glucose; Manganese; Oxaloacetate; Zinc cation; Succinate; L-Aspartate; L-Glutamine; Copper; Nitrite; D-Glucose 6-phosphate; Fumarate; (S)-Malate; Citrate; Acetoacetate; CO; Potassium cation; Nitrate; Hydrogen; Nickel; Magnesium cation; Ubiquinone; Nitric oxide; L-Noradrenaline; Nitrogen; L-Adrenaline; Menaquinone; L-Fucose; Trimethylamine N-oxide; Bacitracin; Tetrathionate; (3R)-3-Hydroxydodecanoyl-[acyl-carrier protein]; 2-Demethylmenaquinone; Fe-enterobactin; Vancomycin; Lead; Polymyxin B; N-(3-(S)-Hydroxybutyryl)homoserine lactone; 3-Hydroxy-palmitic acid methyl ester; Ramoplanin A2; Colistin sulfate; Fe3+; AI-2; 3',5'-Cyclic diGMP; CAI-1; 12-Methyltetradecanoic acid; cis-11-Methyl-2-dodecenoic acid; AIP-1; CSP; AIP-2; AIP-3; AIP-4; AgrD1 peptide

Related pathways
* Oxidative phosphorylation; Peptidoglycan biosynthesis; Nitrogen metabolism; Bacterial chemotaxis; Flagellar assembly; Bacterial secretion system
